One subsystem of output (mishakula-group/BioEMMA_article), a genome-scale metabolic model of an organism or community that the file does not name: 20 reactions and 17 genes.

1. pyruvate:thiamin diphosphate acetaldehydetransferase (decarboxylating), EC 2.2.1.6
   H+ + Pyruvate + TPP → CO2 + 2-Hydroxyethyl-ThPP  (cytosol)
   Genes: (BJKHBEAE_00532 or BJKHBEAE_01571 or BJKHBEAE_02105 or BJKHBEAE_03840) and BJKHBEAE_01572

2. Ethanol:NAD+ oxidoreductase, EC 1.1.1.1
   NAD + Ethanol ⇌ H+ + NADH + Acetaldehyde  (cytosol)
   Genes: BJKHBEAE_00851 or BJKHBEAE_01254 or BJKHBEAE_01515 or BJKHBEAE_02963 or BJKHBEAE_03171 or BJKHBEAE_03370 or BJKHBEAE_03868

3. Glycerol:NAD+ oxidoreductase, EC 1.1.1.1
   NAD + Glycerol ⇌ H+ + NADH + D-Glyceraldehyde  (cytosol)
   Genes: BJKHBEAE_00207 or BJKHBEAE_00851 or BJKHBEAE_01254 or BJKHBEAE_01515 or BJKHBEAE_02485 or BJKHBEAE_02963 or BJKHBEAE_03171 or BJKHBEAE_03370 or BJKHBEAE_03497 or BJKHBEAE_03506 or BJKHBEAE_03808 or BJKHBEAE_03868

4. Retinol:NAD+ oxidoreductase, EC 1.1.1.1
   NAD + Retinol ⇌ H+ + NADH + Retinal  (cytosol)
   Genes: BJKHBEAE_00851 or BJKHBEAE_01254 or BJKHBEAE_01515 or BJKHBEAE_02963 or BJKHBEAE_03171 or BJKHBEAE_03370 or BJKHBEAE_03868

5. (R)-Mevalonate:NAD+ oxidoreductase, EC 1.1.1.1
   NADH + Mevaldate → NAD + Mevalonic acid  (cytosol)
   Genes: BJKHBEAE_00851 or BJKHBEAE_01254 or BJKHBEAE_01515 or BJKHBEAE_02963 or BJKHBEAE_03171 or BJKHBEAE_03370 or BJKHBEAE_03868

6. Propane-1,3-diol:NAD+ 1-oxidoreductase, EC 1.1.1.1
   H+ + NADH + Propanal ⇌ NAD + Optal  (cytosol)
   Genes: BJKHBEAE_00851 or BJKHBEAE_01254 or BJKHBEAE_01515 or BJKHBEAE_02963 or BJKHBEAE_03171 or BJKHBEAE_03370 or BJKHBEAE_03868

7. Phenylethylalcohol:NAD+ oxidoreductase, EC 1.1.1.1
   NAD + 2-phenylethanol ⇌ H+ + NADH + alpha-Tolualdehyde  (cytosol)
   Genes: BJKHBEAE_00851 or BJKHBEAE_01254 or BJKHBEAE_01515 or BJKHBEAE_02963 or BJKHBEAE_03171 or BJKHBEAE_03370 or BJKHBEAE_03868

8. 4-Hydroxyphenylethanol:NAD+ oxidoreductase, EC 1.1.1.1
   NAD + Tyrosol ⇌ H+ + NADH + 4-Hydroxyphenylacetaldehyde  (cytosol)
   Genes: BJKHBEAE_00851 or BJKHBEAE_01254 or BJKHBEAE_01515 or BJKHBEAE_02963 or BJKHBEAE_03171 or BJKHBEAE_03370 or BJKHBEAE_03868

9. rxn03282, EC 1.1.1.1
   NAD + 5beta-Cholestane-3alpha,7alpha,26-triol ⇌ H+ + NADH + 3alpha,7alpha-Dihydroxy-5beta-cholestan-26-al  (cytosol)
   Genes: BJKHBEAE_00851 or BJKHBEAE_01254 or BJKHBEAE_01515 or BJKHBEAE_02963 or BJKHBEAE_03171 or BJKHBEAE_03370 or BJKHBEAE_03868

10. 3,4-Dihydroxyphenylethyleneglycol:NAD+ oxidoreductase, EC 1.1.1.1
   NAD + 3,4-Dihydroxyphenylethyleneglycol ⇌ H+ + NADH + 3,4-Dihydroxymandelaldehyde  (cytosol)
   Genes: BJKHBEAE_00851 or BJKHBEAE_01254 or BJKHBEAE_01515 or BJKHBEAE_02963 or BJKHBEAE_03171 or BJKHBEAE_03370 or BJKHBEAE_03868

11. 3-Methylbutanol:NAD(P) oxidoreductase, EC 1.1.1.1
   NAD + Isoamyl alcohol ⇌ H+ + NADH + 3-Methylbutanal  (cytosol)
   Genes: BJKHBEAE_00851 or BJKHBEAE_01254 or BJKHBEAE_01515 or BJKHBEAE_02963 or BJKHBEAE_03171 or BJKHBEAE_03370 or BJKHBEAE_03868

12. 1-hydroxymethylnaphthalene:NAD+ oxidoreductase, EC 1.1.1.1
   NAD + 1-Naphthalenemethanol ⇌ H+ + NADH + 1-Naphthaldehyde  (cytosol)
   Genes: BJKHBEAE_00851 or BJKHBEAE_01254 or BJKHBEAE_01515 or BJKHBEAE_02963 or BJKHBEAE_03171 or BJKHBEAE_03370 or BJKHBEAE_03868

13. (2-naphthyl)methanol:NAD+ oxidoreductase, EC 1.1.1.1
   NAD + (2-Naphthyl)methanol ⇌ H+ + NADH + 2-Naphthaldehyde  (cytosol)
   Genes: BJKHBEAE_00851 or BJKHBEAE_01254 or BJKHBEAE_01515 or BJKHBEAE_02963 or BJKHBEAE_03171 or BJKHBEAE_03370 or BJKHBEAE_03868

14. Trichloroethanol:NAD+ oxidoreductase, EC 1.1.1.1
   H+ + NADH + Chloral hydrate → H2O + NAD + Trichloroethanol  (cytosol)
   Genes: BJKHBEAE_00851 or BJKHBEAE_01254 or BJKHBEAE_01515 or BJKHBEAE_02963 or BJKHBEAE_03171 or BJKHBEAE_03370 or BJKHBEAE_03868

15. alcophosphamide:NAD+ oxidoreductase, EC 1.1.1.1
   H+ + NADH + Aldophosphamide ⇌ NAD + Alcophosphamide  (cytosol)
   Genes: BJKHBEAE_00851 or BJKHBEAE_01254 or BJKHBEAE_01515 or BJKHBEAE_02963 or BJKHBEAE_03171 or BJKHBEAE_03370 or BJKHBEAE_03868

16. 2-phenyl-1,3-propanediol monocarbamate:NAD+ oxidoreductase, EC 1.1.1.1
   NAD + 2-Phenyl-1,3-propanediol monocarbamate ⇌ H+ + NADH + 3-Carbamoyl-2-phenylpropionaldehyde  (cytosol)
   Genes: BJKHBEAE_00851 or BJKHBEAE_01254 or BJKHBEAE_01515 or BJKHBEAE_02963 or BJKHBEAE_03171 or BJKHBEAE_03370 or BJKHBEAE_03868

17. 4-hydroxy-5-phenyltetrahydro-1,3-oxazin-2-one:NAD+ oxidoreductase, EC 1.1.1.1
   NAD + 4-Hydroxy-5-phenyltetrahydro-1,3-oxazin-2-one ⇌ H+ + NADH + 5-Phenyl-1,3-oxazinane-2,4-dione  (cytosol)
   Genes: BJKHBEAE_00851 or BJKHBEAE_01254 or BJKHBEAE_01515 or BJKHBEAE_02963 or BJKHBEAE_03171 or BJKHBEAE_03370 or BJKHBEAE_03868

18. 4-Methyl-2-oxopentanoate decarboxylase, EC 4.1.1.72
   H+ + 4MOP → CO2 + 3-Methylbutanal  (cytosol)

19. trans-3-Chloro-2-propene-1-ol:NAD+ oxidoreductase, EC 1.1.1.1
   NAD + trans-3-Chloro-2-propene-1-ol ⇌ H+ + NADH + 3-Chloroallyl aldehyde  (cytosol)
   Genes: BJKHBEAE_00851 or BJKHBEAE_01254 or BJKHBEAE_01515 or BJKHBEAE_02963 or BJKHBEAE_03171 or BJKHBEAE_03370 or BJKHBEAE_03868

20. cis-3-Chloro-2-propene-1-ol:NAD+ oxidoreductase, EC 1.1.1.1
   NAD + cis-3-Chloro-2-propene-1-ol ⇌ H+ + NADH + cis-3-Chloroallyl aldehyde  (cytosol)
   Genes: BJKHBEAE_00851 or BJKHBEAE_01254 or BJKHBEAE_01515 or BJKHBEAE_02963 or BJKHBEAE_03171 or BJKHBEAE_03370 or BJKHBEAE_03868

Genes: BJKHBEAE_00532, BJKHBEAE_01571, BJKHBEAE_02105, BJKHBEAE_03840, BJKHBEAE_01572, BJKHBEAE_00851, BJKHBEAE_01254, BJKHBEAE_01515, BJKHBEAE_02963, BJKHBEAE_03171, BJKHBEAE_03370, BJKHBEAE_03868, BJKHBEAE_00207, BJKHBEAE_02485, BJKHBEAE_03497, BJKHBEAE_03506, BJKHBEAE_03808

Subsystem: pyruvate fermentation to ethanol II